lane122s000603_bin.2.s (franciscozorrilla/soil_auxo): Nucleotide Salvage Pathway
Organism: an organism or community that the file does not name
50 reactions and 27 genes.
The model file names no subsystems; reactions are grouped by the subsystem or pathway that their identifiers have in BiGG, VMH, KEGG or MetaCyc, so a group may be only a fragment of its pathway.

reaction | equation | compartment | EC | gene rule | PMID
ADD: Adenine deaminase | Adenine + H2O + H+ => Hypoxanthine + Ammonium | cytosol | 3.5.4.2 | NODE_132_length_8727_cov_2_218035_4 | -
HXAND: Hypoxanthine dehydrogenase | H2O + Hypoxanthine + NAD+ => H+ + NADH + Xanthine | cytosol | 1.17.1.4 | NODE_1_length_39860_cov_2_646608_6 or NODE_1_length_39860_cov_2_646608_8 or NODE_1_length_39860_cov_2_646608_9 | -
XAND: Xanthine dehydrogenase | H2O + NAD+ + Xanthine => H+ + NADH + Urate | cytosol | 1.17.1.4 | NODE_1_length_39860_cov_2_646608_6 or NODE_1_length_39860_cov_2_646608_8 or NODE_1_length_39860_cov_2_646608_9 | -
XPPT: Xanthine phosphoribosyltransferase | 5-Phospho-alpha-D-ribose 1-diphosphate + Xanthine => Diphosphate + Xanthosine 5'-phosphate | cytosol | 2.4.2.22, 2.4.2.8 | - | -
NTD10: 5'-nucleotidase (XMP) | H2O + Xanthosine 5'-phosphate => Phosphate + Xanthosine | cytosol | 3.1.3.5 | - | -
HXPRT: Hypoxanthine phosphoribosyltransferase (Hypoxanthine) | Hypoxanthine + 5-Phospho-alpha-D-ribose 1-diphosphate => IMP + Diphosphate | cytosol | 2.4.2.8 | NODE_42_length_15134_cov_2_361493_15 | -
PUNP6: Purine-nucleoside phosphorylase (Deoxyinosine) | Deoxyinosine + Phosphate <=> 2-Deoxy-D-ribose 1-phosphate + Hypoxanthine | cytosol | 2.4.2.1, 2.4.2.4 | - | -
DURIPP: Deoxyuridine phosphorylase | Deoxyuridine + Phosphate <=> 2-Deoxy-D-ribose 1-phosphate + Uracil | cytosol | 2.4.2.1, 2.4.2.2, 2.4.2.3, 2.4.2.4 | NODE_161_length_7342_cov_2_412663_5 | -
TMDPP: Thymidine phosphorylase | Phosphate + Thymidine <=> 2-Deoxy-D-ribose 1-phosphate + Thymine | cytosol | 2.4.2.2, 2.4.2.4 | NODE_161_length_7342_cov_2_412663_5 | -
PYNP2r: Pyrimidine-nucleoside phosphorylase (uracil) | Phosphate + Uridine <=> Alpha-D-Ribose 1-phosphate + Uracil | cytosol | 2.4.2.2, 2.4.2.3 | NODE_161_length_7342_cov_2_412663_5 | -
UPPRT: Uracil phosphoribosyltransferase | 5-Phospho-alpha-D-ribose 1-diphosphate + Uracil => Diphosphate + UMP | cytosol | 2.4.2.9 | NODE_184_length_6815_cov_3_070793_3 | -
NTD2: 5'-nucleotidase (UMP) | H2O + UMP => Phosphate + Uridine | cytosol | 3.1.3.5 | NODE_24_length_17554_cov_2_583224_14 | -
URIK1: Uridine kinase  ATPUridine | ATP + Uridine => ADP + H+ + UMP | cytosol | 2.7.1.213, 2.7.1.48 | NODE_2_length_37742_cov_2_913235_18 | -
UMPK: UMP kinase | ATP + UMP <=> ADP + UDP | cytosol | 2.7.4.14, 2.7.4.22, 2.7.4.4 | NODE_266_length_4661_cov_2_354712_4 or NODE_66_length_12774_cov_2_569977_1 | -
URIK2: Uridine kinase (GTP:Uridine) | GTP + Uridine => GDP + H+ + UMP | cytosol | 2.7.1.48 | NODE_2_length_37742_cov_2_913235_18 | -
ADK1: Adenylate kinase | AMP + ATP <=> 2 ADP | cytosol | 2.7.4.3 | NODE_9_length_22665_cov_2_322693_13 | -
ADK3: Adentylate kinase (GTP) | AMP + GTP <=> ADP + GDP | cytosol | 2.7.4.10, 2.7.4.4 | NODE_9_length_22665_cov_2_322693_13 | -
ADNK1: Adenosine kinase | Adenosine + ATP => ADP + AMP + H+ | cytosol | 2.7.1.20, 2.7.1.74 | NODE_121_length_9460_cov_2_476607_2 or NODE_9_length_22665_cov_2_322693_13 | -
ADPRDP: ADPribose diphosphatase | ADPribose + H2O => AMP + 2 H+ + Alpha-D-Ribose 5-phosphate | cytosol | 3.6.1.13 | NODE_116_length_9858_cov_3_013291_2 | -
AP4AS: Ap4A synthetase | 2 ATP + H+ => P1,P4-Bis(5'-adenosyl) tetraphosphate + Diphosphate | cytosol | 2.7.7 | NODE_204_length_6434_cov_2_378480_3 | -
AP4AH: Ap4A hydrolase | P1,P4-Bis(5'-adenosyl) tetraphosphate + H2O => 2 ADP + 2 H+ | cytosol | 3.6.1.41 | - | -
ATPHs: ATP amine hydrolysis (spontaneous) | ATP + H2O + H+ => ITP + Ammonium | cytosol | 3.5.4.17, 3.5.4.18 | none (spontaneous) | -
ADK4: Adentylate kinase (ITP) | AMP + ITP <=> ADP + IDP | cytosol | - | NODE_9_length_22665_cov_2_322693_13 | -
NTPP9: Nucleoside triphosphate pyrophosphorylase (itp) | H2O + ITP => H+ + IMP + Diphosphate | cytosol | 3.6.1.-, 3.6.1.8, 3.6.1.9 | NODE_83_length_11615_cov_2_670133_9 | -
CYTDK2: Cytidine kinase (GTP) | Cytidine + GTP => CMP + GDP + H+ | cytosol | 2.7.1.213, 2.7.1.48 | NODE_2_length_37742_cov_2_913235_18 | -
CYTK1: Cytidylate kinase (CMP) | ATP + CMP <=> ADP + CDP | cytosol | 2.7.4.14, 2.7.4.25 | NODE_266_length_4661_cov_2_354712_4 | -
RNDR3: Ribonucleoside-diphosphate reductase (CDP) | CDP + Reduced thioredoxin => DCDP + H2O + Oxidized thioredoxin | cytosol | 1.17.4.1 | NODE_258_length_4830_cov_2_909110_4 or NODE_382_length_2062_cov_1_562217_3 or NODE_3_length_34588_cov_2_566312_1 | -
CYTK2: Cytidylate kinase (dCMP) | ATP + DCMP <=> ADP + DCDP | cytosol | 2.7.4.13, 2.7.4.14, 2.7.4.25 | NODE_266_length_4661_cov_2_354712_4 | -
NDPK7: Nucleoside-diphosphate kinase (ATP:dCDP) | ATP + DCDP <=> ADP + DCTP | cytosol | 2.7.4.6 | - | -
DADK: Deoxyadenylate kinase | ATP + DAMP <=> ADP + DADP | cytosol | 2.7.4.11, 2.7.4.13, 2.7.4.3 | NODE_9_length_22665_cov_2_322693_13 | -
DATPHs: DATP amine hydrolysis (spontaneous) | DATP + H2O + H+ => DITP(4-) + Ammonium | cytosol | - | none (spontaneous) | -
NTPP10: Nucleoside triphosphate pyrophosphorylase (ditp) | DITP(4-) + H2O => DIMP C10H12N4O7P + H+ + Diphosphate | cytosol | 3.6.1.-, 3.6.1.66 | NODE_83_length_11615_cov_2_670133_9 | -
NTD12: 5'-nucleotidase (dIMP) | DIMP C10H12N4O7P + H2O => Deoxyinosine + Phosphate | cytosol | - | - | -
DGK1: Deoxyguanylate kinase (dGMP:ATP) | ATP + DGMP <=> ADP + DGDP | cytosol | 2.7.4.12, 2.7.4.13, 2.7.4.8 | - | -
DGUNC: Diguanylate cyclase | 2 GTP => Cyclic diguanosine monophosphate + 2 Diphosphate | cytosol | - | NODE_128_length_9062_cov_3_020367_15 or NODE_13_length_20699_cov_2_640093_11 or NODE_20_length_18541_cov_2_355773_19 or NODE_7_length_25306_cov_2_566372_14 | -
GTPHs: GTP amine hydrolysis (spontaneous) | GTP + H2O + H+ => Ammonium + XTP | cytosol | - | none (spontaneous) | -
NTPP11: Nucleoside triphosphate pyrophosphorylase (xtp) | H2O + XTP => H+ + Diphosphate + Xanthosine 5'-phosphate | cytosol | 3.6.1.-, 3.6.1.66 | NODE_83_length_11615_cov_2_670133_9 | -
GUAPRT: Guanine phosphoribosyltransferase | Guanine + 5-Phospho-alpha-D-ribose 1-diphosphate => GMP + Diphosphate | cytosol | 2.4.2.22, 2.4.2.7, 2.4.2.8 | NODE_42_length_15134_cov_2_361493_15 | -
LDGUNPD: Linear diguanylate phosphodiesterase | 5-Phosphoguanylyl(3->5)guanosine + H2O => 2 GMP + H+ | cytosol | - | - | -
NDPK2: Nucleoside-diphosphate kinase (ATP:UDP) | ATP + UDP <=> ADP + UTP | cytosol | 2.7.4.6 | - | -
NNATr: Nicotinate-nucleotide adenylyltransferase | ATP + H+ + Nicotinate D-ribonucleotide <=> Deamino-NAD+ + Diphosphate | cytosol | 2.7.7.1, 2.7.7.18 | NODE_175_length_7061_cov_1_939719_7 | -
NTD1: 5'-nucleotidase (dUMP) | DUMP + H2O => Deoxyuridine + Phosphate | cytosol | 3.1.3.5, 3.1.3.89 | NODE_24_length_17554_cov_2_583224_14 | -
NTPTP1: Nucleoside triphosphate tripolyhydrolase | DGTP + H2O => Deoxyguanosine + Inorganic triphosphate | cytosol | 3.1.5.1 | NODE_21_length_18536_cov_2_584593_8 | -
RNDR1: Ribonucleoside-diphosphate reductase (ADP) | ADP + Reduced thioredoxin => DADP + H2O + Oxidized thioredoxin | cytosol | 1.17.4.1 | NODE_258_length_4830_cov_2_909110_4 or NODE_382_length_2062_cov_1_562217_3 or NODE_3_length_34588_cov_2_566312_1 | -
RNDR2: Ribonucleoside-diphosphate reductase (GDP) | GDP + Reduced thioredoxin => DGDP + H2O + Oxidized thioredoxin | cytosol | 1.17.4.1 | NODE_258_length_4830_cov_2_909110_4 or NODE_382_length_2062_cov_1_562217_3 or NODE_3_length_34588_cov_2_566312_1 | -
RNDR4: Ribonucleoside-diphosphate reductase (UDP) | Reduced thioredoxin + UDP => DUDP + H2O + Oxidized thioredoxin | cytosol | 1.17.4.1 | NODE_258_length_4830_cov_2_909110_4 or NODE_382_length_2062_cov_1_562217_3 or NODE_3_length_34588_cov_2_566312_1 | -
URIDK2r: Uridylate kinase (dUMP) | ATP + DUMP <=> ADP + DUDP | cytosol | 2.7.4.13, 2.7.4.4, 2.7.4.9 | NODE_266_length_4661_cov_2_354712_4 or NODE_66_length_12774_cov_2_569977_1 | -
TMDS: Thymidylate synthase | DUMP + 5,10-Methylenetetrahydrofolate => 7,8-Dihydrofolate + DTMP | cytosol | 2.1.1.45 | NODE_310_length_3702_cov_3_156138_1 | -
DTMPK: DTMP kinase | ATP + DTMP <=> ADP + DTDP | cytosol | 2.7.4.12, 2.7.4.13, 2.7.4.9 | NODE_218_length_5847_cov_2_520451_5 | -
NTD5: 5'-nucleotidase (dTMP) | DTMP + H2O => Phosphate + Thymidine | cytosol | 3.1.3.35, 3.1.3.5, 3.1.3.89 | NODE_24_length_17554_cov_2_583224_14 | -